Fatty acid degradation - Prochlorococcus sp. MIT 0801
KEGG pathway prm00071
Organism: Prochlorococcus sp. MIT 0801 (Prokaryotes > Bacteria > Cyanobacteriota > Prochlorococcus)
Genes are placed on KEGG's reference pathway by orthology. The organism may not use every step.
Class: Metabolism > Lipid metabolism

[Reactions]
  Hexadecanoic acid <=> Palmitoyl-CoA. ATP + Hexadecanoic acid + CoA <=> AMP + Palmitoyl-CoA + Diphosphate (R01280, EC 6.2.1.3). Catalysed by long-chain-fatty-acid---CoA ligase: EW15_0468.
  Aldehyde <=> Fatty acid. Aldehyde + NAD+ + H2O <=> Fatty acid + NADH + H+ (R00631, EC 1.2.1.3). Catalysed by aldehyde dehydrogenase (NAD+): EW15_0440.

[Modules complete in this genome]
  beta-Oxidation, acyl-CoA synthesis (M00086)
